Glycolysis / Gluconeogenesis in an organism or community that the file does not name
Subsystem of Brevinemataceae_MAG_01__testmultiplegenomes_RAST_fbamodel_SEED_model (TheMEMOLab/SalmonMicrobialGenomeAtlas_SMGA), a genome-scale metabolic model of an organism or community that the file does not name. It holds 10 reactions and 11 genes.
The model file names no subsystems; reactions are grouped by the subsystem or pathway that their identifiers have in BiGG, VMH, KEGG or MetaCyc, so a group may be only a fragment of its pathway.

- ATP + Oxaloacetate => ADP + CO2 + Phosphoenolpyruvate in the cytosol_0. ATP oxaloacetate carboxy lyase transphosphorylatingphosphoenolpyruvate forming (EC 4.1.1.49), encoded by Brevinemataceae_MAG_01__testmultiplegenomes.RAST.CDS.236.
- ADP + Phosphoenolpyruvate + H+ => ATP + Pyruvate in the cytosol_0. ATP pyruvate 2 O phosphotransferase (EC 2.7.1.40), encoded by Brevinemataceae_MAG_01__testmultiplegenomes.RAST.CDS.18.
- 2-Phospho-D-glycerate <=> H2O + Phosphoenolpyruvate in the cytosol_0. 2 phospho D glycerate hydro lyase phosphoenolpyruvate forming (EC 4.2.1.11), encoded by Brevinemataceae_MAG_01__testmultiplegenomes.RAST.CDS.374.
- NAD + Phosphate + Glyceraldehyde3-phosphate <=> NADH + H+ + 1,3-Bisphospho-D-glycerate in the cytosol_0. D-Glyceraldehyde-3-phosphate:NAD+ oxidoreductase(phosphorylating) (EC 1.2.1.12, 1.2.1.59), encoded by Brevinemataceae_MAG_01__testmultiplegenomes.RAST.CDS.765.
- ATP + 3-Phosphoglycerate <=> ADP + 1,3-Bisphospho-D-glycerate in the cytosol_0. ATP:3-phospho-D-glycerate 1-phosphotransferase (EC 2.7.2.3), encoded by Brevinemataceae_MAG_01__testmultiplegenomes.RAST.CDS.679 or Brevinemataceae_MAG_01__testmultiplegenomes.RAST.CDS.769.
- H2O + NAD + Acetaldehyde => NADH + Acetate + 2 H+ in the cytosol_0. Acetaldehyde:NAD+ oxidoreductase (EC 1.2.1.3, 1.2.1.5), encoded by Brevinemataceae_MAG_01__testmultiplegenomes.RAST.CDS.944 or Brevinemataceae_MAG_01__testmultiplegenomes.RAST.CDS.943.
- beta-D-Glucose 6-phosphate <=> D-fructose-6-phosphate in the cytosol_0. beta-D-Glucose 6-phosphate ketol-isomerase (EC 5.3.1.9), encoded by Brevinemataceae_MAG_01__testmultiplegenomes.RAST.CDS.97.
- Glyceraldehyde3-phosphate <=> Glycerone-phosphate in the cytosol_0. D glyceraldehyde 3 phosphate aldose ketose isomerase (EC 5.3.1.1), encoded by Brevinemataceae_MAG_01__testmultiplegenomes.RAST.CDS.685.
- 2-Phospho-D-glycerate <=> 3-Phosphoglycerate in the cytosol_0. 2-Phospho-D-glycerate 2,3-phosphomutase (EC 5.4.2.1, 5.4.2.11, 5.4.2.12), encoded by Brevinemataceae_MAG_01__testmultiplegenomes.RAST.CDS.475.
- D-glucose-6-phosphate => Glucose-1-phosphate in the cytosol_0. alpha-D-Glucose 1-phosphate 1,6-phosphomutase (EC 5.4.2.2, 5.4.2.5), encoded by unknown gene.